Exchange in an organism or community that the file does not name
Subsystem of 2015_09_11_model (marichards/methanococcus), a genome-scale metabolic model of an organism or community that the file does not name. It holds 57 reactions.

1. GramNegativeBiomass auto biomass
   0.246697 L-Arginine [cytosol] + 0.00309647 CoA [cytosol] + 0.127801 L-Methionine [cytosol] + 35.5403 H2O [cytosol] + 0.427934 L-Alanine [cytosol] + 0.211073 L-Threonine [cytosol] + 0.00309647 NADP [cytosol] + 0.00309647 Mg [cytosol] + 0.00309647 NAD [cytosol] + 0.00309647 Riboflavin [cytosol] + 40.1102 ATP [cytosol] + 0.200831 L-Aspartate [cytosol] + 0.50987 Glycine [cytosol] + 0.285438 L-Lysine [cytosol] + 0.179456 L-Serine [cytosol] + 0.00309647 Siroheme [cytosol] + 0.00309647 Fe2 [cytosol] + 0.0841036 CTP [cytosol] + 0.135407 GTP [cytosol] + 0.00309647 Putrescine [cytosol] + 0.00309647 Spermidine [cytosol] + 0.219088 L-Glutamate [cytosol] + 0.219088 L-Glutamine [cytosol] + 0.0214393 dATP [cytosol] + 0.0761465 L-Cysteine [cytosol] + 0.0214393 TTP [cytosol] + 0.375389 L-Leucine [cytosol] + 0.00309647 K [cytosol] + 0.00309647 S-Adenosyl-L-methionine [cytosol] + Protein_biosynthesis [cytosol] + 0.0908319 UTP [cytosol] + 0.120677 L-Tyrosine [cytosol] + DNA_replication [cytosol] + 0.00309647 Co2 [cytosol] + 0.200831 L-Asparagine [cytosol] + 0.0030965 H4MPT [cytosol] + 0.0030965 CoM [cytosol] + 0.00309647 FAD [cytosol] + 0.0472019 L-Tryptophan [cytosol] + 0.0106076 dCTP [cytosol] + 0.00309647 Pyridoxal_phosphate [cytosol] + 0.184355 L-Proline [cytosol] + 0.00309647 TPP [cytosol] + 0.0030965 HTP [cytosol] + 0.0030965 Methanofuran [cytosol] + RNA_transcription [cytosol] + 0.0030965 Coenzyme_F420 [cytosol] + 0.241799 L-Isoleucine [cytosol] + 0.154519 L-Phenylalanine [cytosol] + 0.0106076 dGTP [cytosol] + 0.0792636 L-Histidine [cytosol] + 0.00309647 Cl- [cytosol] + 0.352233 L-Valine [cytosol] + 0.00309647 fe3 [cytosol] + 0.00309647 GSH [cytosol] + 0.00309647 Ca2 [cytosol] + 0.00309647 Calomide [cytosol] + 0.00309647 ACP [cytosol] + 0.0030965 Factor_430 [cytosol] + 0.0030965 Coenzyme_F420-3 [cytosol] + 0.0030965 Molybdenum [cytosol] + 0.0030965 Archaellin [extracellular space] + 0.0030965 Selenoprotein [cytosol] + 0.0030965 Saturated_CDP-archaeol [cytosol] + 0.0030965 Saturated_Archaetidylserine [cytosol] → 40 H [cytosol] + 39.9969 Phosphate [cytosol] + 40 ADP [cytosol] + 0.484612 PPi [cytosol] + 0.00309647 Dimethylbenzimidazole [cytosol] + 0.00309647 apo-ACP [cytosol] + Biomass [cytosol] + 0.00309647 Cobinamide [cytosol]

Boundary reactions, extracellular space, both ways: Mg; Phosphate; K; Fe2; Cl-; Co2; Thiamin; fe3; H2O; CO2; Zn2; Nicotinamide_ribonucleotide; Cu2; Mn2; Ca2; octadecenoate; NH3; H2S; Ni2; Molybdenum; Flagellin; Selenate.

Boundary reactions, extracellular space, leaves the system: H; Nitrate; Na; L-Proline; Taurine; BET; HYXN; Cytosine; Uracil; Urea; ddca; Spermine; Dephospho-CoA; Cobinamide; Octadecanoate (n-C18:0); Oxidized_glutathione; Myristic_acid; Methane; Acetate; N2; CO; PACT; 4-Hydroxyphenylacetate; Indoleacetate.

Boundary reactions, extracellular space, closed by default: L-Glutamine; Formate; L-Alanine; D-Alanine.

Boundary reactions, cytosol, leaves the system: glycogenn-1; Biomass.

Boundary reactions, extracellular space, enters the system: H2.

Boundary reactions, cytosol, both ways: NDP-2-acetamino-2,4-dideoxy-5-O-methyl-hexos-5-ulo-1,5-pyranose; Membrane_lipid; tRNA(SeCys).